Valine, leucine and isoleucine degradation in Zymomonas mobilis subsp. pomaceae (strain ATCC 29192 / JCM 10191 / NBRC 13757 / NCIMB 11200 / NRRL B-4491)
Subsystem of Path2Models BMID000000141356, a genome-scale metabolic model of Zymomonas mobilis subsp. pomaceae (strain ATCC 29192 / JCM 10191 / NBRC 13757 / NCIMB 11200 / NRRL B-4491). It holds 10 reactions and 6 genes.
The model assigns no subsystems; reactions are grouped by the KEGG pathway of their KEGG reaction, so a group may be only a fragment of its pathway. Arrows are two-way because the pipeline did not curate directions.

1. L-Isoleucine:oxygen oxidoreductase (deaminating) (MNXR5949_i), EC 1.4.3.2
   H2O + L-isoleucine zwitterion + dioxygen ⇌ NH4(+) + hydrogen peroxide + (S)-3-methyl-2-oxovalerate  (intracellular)
   Genes: Zymop_0355 or Zymop_1134

2. L-Isoleucine:2-oxoglutarate aminotransferase (MNXR31743_i), EC 2.6.1.42, 2.6.1.67
   2-oxoglutarate + L-isoleucine zwitterion ⇌ (S)-3-methyl-2-oxovalerate + L-glutamate  (intracellular)
   Genes: Zymop_0355 or Zymop_1134

3. R07603 (MNXR60447_i), EC 1.2.4.4
   2 H(+) + (S)-3-methyl-2-oxovalerate + Thiamine diphosphate ⇌ CO(2) + 2-Methyl-1-hydroxybutyl-TPP  (intracellular)
   Genes: Zymop_0706

4. R07604 (MNXR60448_i), EC 1.2.4.4
   H(+) + [Dihydrolipoyllysine-residue (2-methylpropanoyl)transferase] S-(2-methylbutanoyl)dihydrolipoyllysine + Thiamine diphosphate ⇌ 2-Methyl-1-hydroxybutyl-TPP + Enzyme N6-(lipoyl)lysine  (intracellular)
   Genes: Zymop_0706

5. enzyme N6-(dihydrolipoyl)lysine:NAD+ oxidoreductase (MNXR60456_i), EC 1.8.1.4
   H(+) + NADH(2-) + Enzyme N6-(lipoyl)lysine ⇌ dihydrolipoylprotein + NAD(+)  (intracellular)
   Genes: Zymop_0706 or Zymop_0708 or Zymop_1505 or Zymop_1506

6. (S)-2-methylbutanoyl-CoA:enzyme N6-(dihydrolipoyl)lysine S-(2-methylbutanoyl)transferase (MNXR59455_i), EC 2.3.1.168
   dihydrolipoylprotein + 2-methylbutanoyl-CoA ⇌ CoA + [Dihydrolipoyllysine-residue (2-methylpropanoyl)transferase] S-(2-methylbutanoyl)dihydrolipoyllysine  (intracellular)
   Genes: Zymop_0706

7. L-leucine:NAD+ oxidoreductase (deaminating) (MNXR5732_i), EC 1.4.1.9
   H(+) + NADH(2-) + NH4(+) + 4-methyl-2-oxopentanoate ⇌ L-leucine zwitterion + H2O + NAD(+)  (intracellular)
   Genes: Zymop_0355 or Zymop_1134

8. L-Leucine:2-oxoglutarate aminotransferase (MNXR31792_i), EC 2.6.1.42, 2.6.1.6, 2.6.1.67
   4-methyl-2-oxopentanoate + L-glutamate ⇌ L-leucine zwitterion + 2-oxoglutarate  (intracellular)
   Genes: Zymop_0355 or Zymop_1134

9. L-Valine:2-oxoglutarate aminotransferase (MNXR32586_i), EC 2.6.1.42, 2.6.1.6
   3-methyl-2-oxobutanoate + L-glutamate ⇌ L-valine zwitterion + 2-oxoglutarate  (intracellular)
   Genes: Zymop_0355 or Zymop_1134

10. L-Valine:NAD+ oxidoreductase(deaminating) (MNXR14818_i), EC 1.4.1.23, 1.4.1.9
   H(+) + NADH(2-) + NH4(+) + 3-methyl-2-oxobutanoate ⇌ L-valine zwitterion + H2O + NAD(+)  (intracellular)
   Genes: Zymop_0355 or Zymop_1134

Genes: Zymop_0706, Zymop_0708, Zymop_1505, Zymop_1506, Zymop_0355, Zymop_1134